Cardiolipin Biosynthesis CL(14:1(9Z)/15:0/18:0/20:4(8Z,11Z,14Z,17Z)) (SMP0097151, PW098174)

Organism: Drosophila melanogaster
Category: Metabolic

Summary:
Cardiolipin (CL) is an important component of the inner mitochondrial membrane where it constitutes about 20% of the total lipid composition. It is essential for the optimal function of numerous enzymes that are involved in mitochondrial energy metabolism (Wikipedia). Cardiolipin biosynthesis occurs mainly in the mitochondria, but there also exists an alternative synthesis route for CDP-diacylglycerol that takes place in the endoplasmic reticulum. This second route may supplement this pathway. All membrane-localized enzymes are coloured dark green in the image. First, dihydroxyacetone phosphate (or glycerone phosphate) from glycolysis is used by the cytosolic enzyme glycerol-3-phosphate dehydrogenase [NAD(+)] to synthesize sn-glycerol 3-phosphate. Second, the mitochondrial outer membrane enzyme glycerol-3-phosphate acyltransferase esterifies an acyl-group to the sn-1 position of sn-glycerol 3-phosphate to form 1-acyl-sn-glycerol 3-phosphate (lysophosphatidic acid or LPA). Third, the enzyme 1-acyl-sn-glycerol-3-phosphate acyltransferase converts LPA into phosphatidic acid (PA or 1,2-diacyl-sn-glycerol 3-phosphate) by esterifying an acyl-group to the sn-2 position of the glycerol backbone. PA is then transferred to the inner mitochondrial membrane to continue cardiolipin synthesis. Fourth, magnesium-dependent phosphatidate cytidylyltransferase catalyzes the conversion of PA into CDP-diacylglycerol. Fifth, CDP-diacylglycerol--glycerol-3-phosphate 3-phosphatidyltransferase synthesizes phosphatidylglycerophosphate (PGP). Sixth, phosphatidylglycerophosphatase and protein-tyrosine phosphatase dephosphorylates PGP to form phosphatidylglycerol (PG). Last, cardiolipin synthase catalyzes the synthesis of cardiolipin by transferring a phosphatidyl group from a second CDP-diacylglycerol to PG. It requires a divalent metal cation cofactor.

Reactions and transport:
1. NADH + Dihydroxyacetone phosphate + Hydrogen Ion => NAD + Glycerol 3-phosphate; enzyme: Glycerol-3-phosphate dehydrogenase [NAD(+)], cytoplasmic (Gpdh)
2. Myristoleoyl-CoA + Glycerol 3-phosphate => Coenzyme A + LPA(14:1(9Z)/0:0); enzyme: BcDNA.GH07066 (mino)
3. Pentadecanoyl-CoA + LPA(14:1(9Z)/0:0) => Coenzyme A + PA(14:1(9Z)/15:0); enzyme: 1-acyl-sn-glycerol-3-phosphate acyltransferase (Agpat1)
4. Transport: PA(14:1(9Z)/15:0) [Mitochondrial Outer Membrane] => PA(14:1(9Z)/15:0) [Mitochondrial Inner Membrane]
5. Cytidine triphosphate + PA(14:1(9Z)/15:0) => CDP-DG(14:1(9Z)/15:0) + Pyrophosphate; enzyme: Phosphatidate cytidylyltransferase (CdsA-RA); EC 2.7.7.41
6. CDP-DG(14:1(9Z)/15:0) + Glycerol 3-phosphate => Cytidine monophosphate + PGP(14:1(9Z)/15:0); enzyme: CDP-diacylglycerol--glycerol-3-phosphate 3-phosphatidyltransferase (PL D); EC 2.7.8.5
7. Water + PGP(14:1(9Z)/15:0) => PG(14:1(9Z)/15:0) + Phosphate; enzyme: Phosphatidylglycerophosphatase and protein-tyrosine phosphatase 1 (PTPMT1)
8. CDP-DG(18:0/20:4(8Z,11Z,14Z,17Z)) + PG(14:1(9Z)/15:0) => Cytidine monophosphate + CL(14:1(9Z)/15:0/18:0/20:4(8Z,11Z,14Z,17Z)); enzyme: Probable cardiolipin synthase (CMP-forming) (CLS)

Linked pathways:
Glycolysis via Dihydroxyacetone phosphate

Proteins:
Phosphatidate cytidylyltransferase (CdsA-RA, B6IDT4); BcDNA.GH07066 (mino, Q9Y137); 1-acyl-sn-glycerol-3-phosphate acyltransferase (Agpat1, Q9VYJ4); Glycerol-3-phosphate dehydrogenase [NAD(+)], cytoplasmic (Gpdh, Q9VML0); CDP-diacylglycerol--glycerol-3-phosphate 3-phosphatidyltransferase (PL D, Q9VE36); Phosphatidylglycerophosphatase and protein-tyrosine phosphatase 1 (PTPMT1, Q9VCI6); Probable cardiolipin synthase (CMP-forming) (CLS, Q9VBN4)

Metabolites:
CDP-DG(14:1(9Z)/15:0); CDP-DG(18:0/20:4(8Z,11Z,14Z,17Z)); CL(14:1(9Z)/15:0/18:0/20:4(8Z,11Z,14Z,17Z)); Coenzyme A; Cytidine monophosphate; Cytidine triphosphate; Dihydroxyacetone phosphate; Glycerol 3-phosphate; Hydrogen Ion; LPA(14:1(9Z)/0:0); Myristoleoyl-CoA; NAD; NADH; PA(14:1(9Z)/15:0); PG(14:1(9Z)/15:0); PGP(14:1(9Z)/15:0); Pentadecanoyl-CoA; Phosphate; Pyrophosphate; Water